One subsystem of output_orthofinder_from_IAI1 (PaulineGHG/aucomana), a genome-scale metabolic model of an organism or community that the file does not name: 3 reactions and 3 genes.

- GTP + H2O → H+ + formate + 7,8-dihydroneopterin 3'-triphosphate in the cytosol. GTP cyclohydrolase I, encoded by LF82_0725.
- 7,8-dihydroneopterin 3'-triphosphate → (6R)-6-pyruvoyl-5,6,7,8-tetrahydropterin + triphosphate + H+ in the cytosol. 6-pyruvoyl tetrahydrobiopterin synthase (PTPS), encoded by LF82_2179.
- 7,8-dihydropterin + H2O + H+ → 7,8-dihydrolumazine + ammonium in the cytosol. dihydropterin deaminase, encoded by LF82_0956.

Genes: LF82_2179, LF82_0725, LF82_0956

Subsystem: drosopterin and aurodrosopterin biosynthesis